One subsystem of Staphylococcus_saprophyticus (RamanLab/Metabolic-Modelling-of-the-ISS-Microbiome), a genome-scale metabolic model of Staphylococcus saprophyticus: 5 reactions and 10 genes.
The model file names no subsystems; reactions are grouped by the subsystem or pathway that their identifiers have in BiGG, VMH, KEGG or MetaCyc, so a group may be only a fragment of its pathway.

1. (S)-Malate:(acceptor) oxidoreductase, EC 1.1.5.4
   FAD + H+ + L-Malate <=> Oxaloacetate + FADH2  (cytosol)
   Genes: NCTC7666_00574 and NCTC7666_00169 and NCTC7666_00102

2. (S)-lactaldehyde:NAD+ oxidoreductase, EC 1.2.1.22, 1.2.1.-, 1.2.1.21
   H2O + NAD + L-Lactaldehyde <=> NADH + 2 H+ + L-Lactate  (cytosol)
   Genes: NCTC7666_00410 and NCTC7666_00411 and NCTC7666_02473

3. (S)-Lactate:ferricytochrome-c 2-oxidoreductase, EC 1.1.2.3
   2 Cytochrome c3+ + L-Lactate <=> Pyruvate + 2 H+ + 2 Cytochrome c2+  (cytosol)
   Genes: NCTC7666_01096 and NCTC7666_00270

4. ATP:pyruvate,phosphate phosphotransferase, EC 2.7.9.1
   ATP + Phosphate + Pyruvate <=> PPi + AMP + Phosphoenolpyruvate + 2 H+  (cytosol)
   Genes: NCTC7666_00200

5. (S)-Malate:NADP+ oxidoreductase(oxaloacetate-decarboxylating), EC 1.1.1.40
   NADP + L-Malate => NADPH + CO2 + Pyruvate  (cytosol)
   Genes: NCTC7666_01163

Subsystem: Pyruvate metabolism